One carbon pool by folate in Saccharomyces cerevisiae S288C
Subsystem of The Consensus Genome-Scale Metabolic Model of Yeast (hongzhonglu/digital_cell_course), a genome-scale metabolic model of Saccharomyces cerevisiae S288C. It holds 8 reactions and 5 genes.

- 5,10-methylenetetrahydrofolate + H+ + NADPH → 5-methyltetrahydrofolate + NADP(+) in the cytoplasm. 5,10-methylenetetrahydrofolate reductase (NADPH) (EC 1.5.1.20), encoded by MET13 or MET12. PMID 21623372. KEGG R01224; MetaNetX MNXR101752. model.S(601,63) curated (PR #222)
- 5,10-methylenetetrahydrofolate + NADP(+) ⇌ 5,10-methenyl-THF + NADPH in the cytoplasm. methylenetetrahydrofolate dehydrogenase (NADP) (EC 1.5.1.5, 3.5.4.9, 6.3.4.3), encoded by ADE3. KEGG R01220; MetaNetX MNXR101749.
- 5,10-methenyl-THF + H2O ⇌ 10-formyl-THF + H+ in the cytoplasm. methenyltetrahydrofolate cyclohydrolase (EC 1.5.1.5, 3.5.4.9, 6.3.4.3), encoded by ADE3. KEGG R01655; MetaNetX MNXR101748.
- ATP + formate + THF ⇌ 10-formyl-THF + ADP + phosphate in the cytoplasm. formate-tetrahydrofolate ligase (EC 1.5.1.5, 3.5.4.9, 6.3.4.3), encoded by ADE3. PMID 10871621, 1916088, 8852837. KEGG R00943; MetaNetX MNXR99672.
- ATP + formate + THF ⇌ 10-formyl-THF + ADP + phosphate in the mitochondrion. formate-tetrahydrofolate ligase (EC 1.5.1.5, 3.5.4.9, 6.3.4.3), encoded by MIS1. PMID 10871621, 1916088, 8852837. KEGG R00943; MetaNetX MNXR99672.
- 5,10-methenyl-THF + H2O ⇌ 10-formyl-THF + H+ in the mitochondrion. methenyltetrahydrifikate cyclohydrolase (EC 1.5.1.5, 3.5.4.9, 6.3.4.3), encoded by MIS1. KEGG R01655; MetaNetX MNXR101748.
- 5,10-methylenetetrahydrofolate + NAD → 5,10-methenyl-THF + NADH in the cytoplasm. methylenetetrahydrofolate dehydrogenase (NAD) (EC 1.5.1.15), encoded by MTD1. KEGG R01218; MetaNetX MNXR101750.
- 5,10-methylenetetrahydrofolate + NADP(+) ⇌ 5,10-methenyl-THF + NADPH in the mitochondrion. methylenetetrahydrofolate dehydrogenase (NADP) (EC 1.5.1.5, 3.5.4.9, 6.3.4.3), encoded by MIS1. PMID 10871621, 1916088, 8852837. KEGG R01220; MetaNetX MNXR101749.